Pathway: Naphthalene degradation - Serratia sp. JSRIV001
KEGG pathway serv00626
Organism: Serratia sp. JSRIV001 (Prokaryotes > Bacteria > Enterobacteria > Serratia)
Derived from the reference map by orthology, which does not show that the pathway is active here.
Only part of this genome's gene assignments is listed here.
Class: Metabolism > Xenobiotics biodegradation and metabolism

## Reactions
1-Hydroxymethylnaphthalene => 1-Naphthaldehyde. 1-Hydroxymethylnaphthalene + NAD+ <=> 1-Naphthaldehyde + NADH + H+ (R06917, EC 1.1.1.1). Catalysed by acetaldehyde dehydrogenase / alcohol dehydrogenase: adhE (KGP17_14090).
(2-Naphthyl)methanol => 2-Naphthaldehyde. (2-Naphthyl)methanol + NAD+ <=> 2-Naphthaldehyde + NADH + H+ (R06927, EC 1.1.1.1). Catalysed by acetaldehyde dehydrogenase / alcohol dehydrogenase: adhE.
